Generic genome-scale metabolic model of Homo sapiens (jyryu3161/troppo): C5-branched dibasic acid metabolism
Organism: Homo sapiens
4 reactions and 3 genes.

reaction | equation | compartment | EC | gene rule | PMID
HMR_8662 | CoA + GTP + itaconate <-> GDP + itaconyl-CoA + Pi | mitochondria | 6.2.1.5 | (SUCLG1 and SUCLG2) or (SUCLA2 and SUCLG1) | -
HMR_8663 | ADP + itaconyl-CoA + Pi <-> ATP + CoA + itaconate | mitochondria | 6.2.1.5 | (SUCLG1 and SUCLG2) or (SUCLA2 and SUCLG1) | -
HMR_8667 | ADP + mesaconyl-CoA + Pi <-> ATP + CoA + mesaconate | mitochondria | 6.2.1.5 | (SUCLG1 and SUCLG2) or (SUCLA2 and SUCLG1) | -
HMR_8668 | CoA + GTP + mesaconate <-> GDP + mesaconyl-CoA + Pi | mitochondria | 6.2.1.5 | (SUCLG1 and SUCLG2) or (SUCLA2 and SUCLG1) | -